Pathway: Glutathione metabolism - Burkholderia sp. THE68
KEGG pathway burt00480
Organism: Burkholderia sp. THE68 (Prokaryotes > Bacteria > Betaproteobacteria > Burkholderia)
Genes are placed on KEGG's reference pathway by orthology. The organism may not use every step.
Only part of this genome's gene assignments is listed here.
Class: Metabolism > Metabolism of other amino acids

[Glutathione biosynthesis, glutamate => glutathione (module M00118, complete in this genome)]
Step 1: L-Glutamate => gamma-L-Glutamyl-L-cysteine. ATP + L-Glutamate + L-Cysteine <=> ADP + Orthophosphate + gamma-L-Glutamyl-L-cysteine (R00894, EC 6.3.2.2). Catalysed by glutamate---cysteine ligase: gshA_1 (BTHE68_01800), gshA_2 (BTHE68_25760); glutamate---cysteine ligase / carboxylate-amine ligase: BTHE68_25510, BTHE68_50290.
Step 2: gamma-L-Glutamyl-L-cysteine => Glutathione. ATP + gamma-L-Glutamyl-L-cysteine + Glycine <=> ADP + Orthophosphate + Glutathione (R00497, EC 6.3.2.3). Catalysed by glutathione synthase: gshB (BTHE68_01810).

[Further reactions]
* Glutathione => Glutathione disulfide. Hydrogen peroxide + 2 Glutathione <=> Glutathione disulfide + 2 H2O (R00274, EC 1.11.1.9). Catalysed by glutathione peroxidase: gpo (BTHE68_10460).
* Cys-Gly => Glycine + L-Cysteine. Cys-Gly + H2O <=> L-Cysteine + Glycine (R00899, EC 3.4.11.1, 3.4.11.2). Catalysed by leucyl aminopeptidase: pepA (BTHE68_05870); aminopeptidase N: pepN (BTHE68_06760).
* R-S-Cysteinylglycine => S-Substituted L-cysteine + Glycine. R-S-Cysteinylglycine + H2O <=> S-Substituted L-cysteine + Glycine (R04951, EC 3.4.11.1, 3.4.11.2). Catalysed by leucyl aminopeptidase: pepA; aminopeptidase N: pepN.
* NADP+ => NADPH. Isocitrate + NADP+ <=> 2-Oxoglutarate + CO2 + NADPH + H+ (R00267, EC 1.1.1.42). Catalysed by isocitrate dehydrogenase: icd (BTHE68_05370), icd2 (BTHE68_39050).
* NADP+ => NADPH. 6-Phospho-D-gluconate + NADP+ <=> D-Ribulose 5-phosphate + CO2 + NADPH + H+ (R01528, EC 1.1.1.44). Catalysed by 6-phosphogluconate dehydrogenase: gnd_1 (BTHE68_11560), gnd_2 (BTHE68_27250).
* NADP+ => NADPH. beta-D-Glucose 6-phosphate + NADP+ <=> D-Glucono-1,5-lactone 6-phosphate + NADPH + H+ (R02736, EC 1.1.1.363, 1.1.1.49). Catalysed by glucose-6-phosphate 1-dehydrogenase: zwf_1 (BTHE68_07250), zwf_2 (BTHE68_31820), zwf_3 (BTHE68_41370).

[Modules complete in this genome]
* Glutathione biosynthesis, glutamate => glutathione (M00118)
